Pathway: Thiamine metabolism - Buchnera aphidicola 5A (Acyrthosiphon pisum)
KEGG pathway bap00730
Organism: Buchnera aphidicola 5A (Acyrthosiphon pisum) (Prokaryotes > Bacteria > Enterobacteria > Buchnera)
Derived from the reference map by orthology, which does not show that the pathway is active here.
Class: Metabolism > Metabolism of cofactors and vitamins

[Reactions]
Thiamin monophosphate => Thiamin diphosphate. ATP + Thiamin monophosphate <=> ADP + Thiamin diphosphate (R00617, EC 2.7.4.16). Catalysed by thiamine-monophosphate kinase: thiL (BUAP5A_453).
Thiamin diphosphate => Thiamin triphosphate. Thiamin diphosphate + ADP <=> Thiamin triphosphate + AMP (R11319, EC 2.7.4.3). Catalysed by adenylate kinase: adk (BUAP5A_477).
D-Glyceraldehyde 3-phosphate + Pyruvate => 1-Deoxy-D-xylulose 5-phosphate. Pyruvate + D-Glyceraldehyde 3-phosphate <=> 1-Deoxy-D-xylulose 5-phosphate + CO2 (R05636, EC 2.2.1.7). Catalysed by 1-deoxy-D-xylulose-5-phosphate synthase: dxs (BUAP5A_457).
[Enzyme]-cysteine + L-Cysteine => [Enzyme]-S-sulfanylcysteine. [Enzyme]-cysteine + L-Cysteine <=> [Enzyme]-S-sulfanylcysteine + L-Alanine (R07460, EC 2.8.1.7). Catalysed by cysteine desulfurase: mitF (BUAP5A_594).
